Generic genome-scale metabolic model of Homo sapiens (QuantitativeBiology/ai-hackathon-humangem): Glycosphingolipid metabolism
Organism: Homo sapiens
25 reactions and 60 genes.

- glucosylceramide pool + H2O → ceramide pool + glucose in the lysosome. D-Glucosyl-N-acylsphingosine glucohydrolase (EC 3.2.1.45), encoded by GBA1 or SAPCD1.
- dehydroepiandrosterone sulfate + H2O → dehydroepiandrosterone + H+ + sulfate in the cytosol. 3beta-Hydroxyandrost-5-en-17-one 3-sulfate sulfohydrolase (EC 3.1.6.2), encoded by STS.
- H2O + SM pool → ceramide pool + H+ + phosphocholine in the lysosome. Sphingomyelin cholinephosphohydrolase (EC 3.1.4.12), encoded by SMPD3 or SMPD2 or SMPD4 or SMPD1 or ENPP7.
- globoside + H2O → globotriaosylceramide + N-acetylgalactosamine in the lysosome. beta-N-acetylhexosaminidase (globoside) (EC 3.2.1.52), encoded by HEXB or HEXD or HEXA.
- globotriaosylceramide + H2O → galactose + LacCer pool in the lysosome. alpha-galactosidase (globotriaosylceramide) (EC 3.2.1.22), encoded by GLA and PSAP. PMID 8804427, 10838196.
- GM1 + H2O → galactose + GM2 in the lysosome. beta-galactosidase (GM1) (EC 3.2.1.23), encoded by LCT and GLB1L and GLB1 and TMPPE.
- GM2 + GM2A → GM2A-GM2 in the lysosome. GM2 ganglioside activator (GM2), encoded by GM2A.
- GM2A-GM2 + H2O → GM2A + GM3 + N-acetylgalactosamine in the lysosome. beta-N-acetylhexosaminidase (GM2A-GM2) (EC 3.2.1.52), encoded by HEXB or HEXD or HEXA.
- GM3 + H2O → LacCer pool + N-acetylneuraminate in the lysosome. exo-alpha-sialidase (GM3) (EC 3.2.1.18), encoded by NEU2 or NEU3 or NEU4 or NEU1.
- H2O + GM4 → D-galactosyl-N-acylsphingosine + H+ + N-acetylneuraminate in the lysosome. Acylneuraminyl hydrolase (EC 3.2.1.18), encoded by NEU2 or NEU3 or NEU4 or NEU1.
- D-galactosyl-N-acylsphingosine + PAPS → H+ + PAP + sulfatide in the lysosome. 3'-Phosphoadenylylsulfate:galactosylceramide 3'-sulfotransferase (EC 2.8.2.11), encoded by GAL3ST1.
- H2O + sulfatide → D-galactosyl-N-acylsphingosine + H+ + sulfate in the lysosome. Sulfatide sulfohydrolase (EC 3.1.6.8), encoded by ARSD or ARSA or ARSL.
- D-galactosyl-N-acylsphingosine + H2O → ceramide pool + glucose in the lysosome. galactosylceramidase (D-galactosyl-N-acylsphingosine) (EC 3.2.1.46), encoded by GALC.
- H2O + psychosine → galactose + sphingosine in the lysosome. galactosylceramidase (psychosine) (EC 3.2.1.46), encoded by GALC. PMID 8281145.
- PAPS + psychosine ⇌ H+ + PAP + psychosine sulfate in the cytosol. 3'-Phosphoadenylylsulfate:galactosylsphingosine sulfotransferase (EC 2.8.2.11), encoded by GAL3ST1. PMID 1330860, 1330860, 1330860, 1330860.
- ceramide pool + UDP-galactose → D-galactosyl-N-acylsphingosine + H+ + UDP in the cytosol. UDP-alpha-D-galactose:N-acylsphingosine D-galactosyltransferase (EC 2.4.1.47), encoded by UGT8. PMID 9125199, 423891, 423891, 423891, 9125199, 9125199.
- D-galactosyl-N-acylsphingosine + UDP-galactose → digalactosylceramide + H+ + UDP in the cytosol. D-galactosyl-N-acylsphingosine to digalactosylceramide conversion (EC 2.4.1.-), encoded by GLT8D1 or B4GALT7 or B4GALT1 or B4GALT2 or A4GNT or B4GALT6 or GLT8D2 or B4GALT4 or GCNT7 or GBGT1 or B4GALT5 or B4GALT3 or B3GALT2 or B4GALNT2 or MGAT5B or B3GALT1 or B3GALT5 or B3GLCT or POFUT4 or GLT6D1 or B3GNT9 or ALG1L2. PMID 7930586, 7930586, 7930586.
- ceramide pool + UDP-galactose → D-galactosyl-N-acylsphingosine + H+ + UDP in the Golgi apparatus. UDP-alpha-D-galactose:N-acylsphingosine D-galactosyltransferase (EC 2.4.1.47), encoded by UGT8. PMID 9125199, 423891, 423891, 423891, 9125199, 9125199.
- D-galactosyl-N-acylsphingosine + UDP-galactose → digalactosylceramide + H+ + UDP in the Golgi apparatus. D-galactosyl-N-acylsphingosine to digalactosylceramide conversion (EC 2.4.1.-), encoded by GLT8D1 or B4GALT7 or POMGNT1 or B4GALT1 or GALNT7 or B4GALT2 or A4GNT or B4GALT6 or PIGZ or GLT8D2 or B4GALT4 or GCNT7 or GBGT1 or B3GNT7 or B4GALT5 or B4GALT3 or B3GALT2 or STT3B or B4GALNT2 or B3GALT1 or POFUT3 or B4GALNT4 or B3GALT5 or FUT4 or POFUT4 or GLT6D1 or B3GNT9 or ALG1L2. PMID 7930586, 7930586, 7930586.
- ceramide pool + UDP-galactose → D-galactosyl-N-acylsphingosine + H+ + UDP in the endoplasmic reticulum. UDP-alpha-D-galactose:N-acylsphingosine D-galactosyltransferase (EC 2.4.1.47), encoded by UGT8. PMID 9125199, 423891, 423891, 423891, 9125199, 9125199.
- glucosylceramide pool + UDP-galactose → H+ + LacCer pool + UDP in the cytosol. glucosylceramide pool to LacCer pool conversion (EC 2.4.1.-), encoded by GLT8D1 or B4GALT7 or B4GALT1 or B4GALT2 or A4GNT or B4GALT6 or GLT8D2 or B4GALT4 or GCNT7 or GBGT1 or B4GALT5 or B4GALT3 or B3GALT2 or B4GALNT2 or B3GALT1 or FUT9 or B3GNT3 or B4GALNT4 or B3GALT5 or FUT4 or POFUT4 or GLT6D1 or B3GNT9 or ALG1L2. PMID 11172001, 11172001, 11172001.
- ceramide pool + UDP-galactose → D-galactosyl-N-acylsphingosine + H+ + UDP in the extracellular. N-Acylsphingosine Galactosyltransferase (EC 2.4.1.47), no gene assigned. PMID 423891, 9125199.
- ceramide pool + UDP-galactose → D-galactosyl-N-acylsphingosine + H+ + UDP in the nucleus. N-Acylsphingosine Galactosyltransferase (EC 2.4.1.47), no gene assigned. PMID 423891, 9125199.
- PAPS + psychosine → H+ + PAP + psychosine sulfate in the Golgi apparatus. Galactosylceramide Sulfotransferase (EC 2.8.2.11), encoded by GAL3ST1. PMID 1330860.
- LacCer pool + PAPS → lactosylceramide sulfate + PAP in the Golgi apparatus. Galactosylceramide Sulfotransferase (EC 2.8.2.11), encoded by GAL3ST1. PMID 1330860.